AGORA2 Lactobacillus iners LEAF 3008A a: Vitamin A metabolism
Organism: Lactobacillus iners LEAF 3008A a
4 reactions and 4 genes.
Reactions are grouped by the subsystem they have in other AGORA2 strains.

- Nicotinamide adenine dinucleotide + All-trans-Retinol ⇌ proton + Nicotinamide adenine dinucleotide - reduced + All-trans-Retinal in the cytoplasm. Retinol Dehydrogenase (All-Trans) (EC 1.1.1.1, 1.1.1.105), encoded by HMPREF9219_RS03370.
- All-trans-Retinol ⇌ 11-cis-retinol in the cytoplasm. Retinol Isomerase (11-Cis) (EC 5.2.1.7), encoded by tpiA [WP_006729588.1].
- Palmitoyl-CoA (n-C16:0CoA) + 11-cis-retinol ⇌ 11-Cis-Retinyl-Palmitate + Coenzyme A in the cytoplasm. Long-Chain-Alcohol O-Fatty-Acyltransferase (EC 2.3.1.75, 2.3.1.76, 2.3.1.135), encoded by HMPREF9219_RS03430 or WP_006733630.1.
- Acyl coenzyme A + All-trans-Retinol ⇌ Retinyl Ester + Coenzyme A + proton in the cytoplasm. Acyl-CoA:retinol O-acyltransferase, encoded by WP_006733630.1 or HMPREF9219_RS03430.

Genes: HMPREF9219_RS03430, WP_006733630.1, HMPREF9219_RS03370, tpiA